A KEGG organism pathway
Organism: Chlamydia trachomatis E/SotonE8 (Prokaryotes > Bacteria > Chlamydiota > Chlamydia)
Genes are placed on KEGG's reference pathway by orthology. The organism may not use every step.

[Reaction sequence 1]
1. D-Fructose 6-phosphate => D-Glucosamine 6-phosphate. L-Glutamine + D-Fructose 6-phosphate <=> L-Glutamate + D-Glucosamine 6-phosphate (R00768, EC 2.6.1.16). Catalysed by glutamine---fructose-6-phosphate transaminase (isomerizing): SOTONE8_00876.
2. D-Glucosamine 6-phosphate <=> alpha-D-Glucosamine 1-phosphate. alpha-D-Glucosamine 1-phosphate <=> D-Glucosamine 6-phosphate (R02060, EC 5.4.2.10). Catalysed by phosphoglucosamine mutase: SOTONE8_00875.
3. alpha-D-Glucosamine 1-phosphate => N-Acetyl-alpha-D-glucosamine 1-phosphate. Acetyl-CoA + alpha-D-Glucosamine 1-phosphate <=> CoA + N-Acetyl-alpha-D-glucosamine 1-phosphate (R05332, EC 2.3.1.157). Catalysed by glucosamine-1-phosphate N-acetyltransferase: SOTONE8_00670.
4. N-Acetyl-alpha-D-glucosamine 1-phosphate => UDP-N-acetyl-alpha-D-glucosamine. UTP + N-Acetyl-alpha-D-glucosamine 1-phosphate <=> Diphosphate + UDP-N-acetyl-alpha-D-glucosamine (R00416, EC 2.7.7.23). Catalysed by UDP-N-acetylglucosamine/UDP-N-acetylgalactosamine diphosphorylase: SOTONE8_00766.

[Reaction sequence 2]
1. D-Fructose 6-phosphate => D-Glucosamine 6-phosphate. Reaction R00768 (SOTONE8_00876), as in step 1 of reaction sequence 1.
2. D-Glucosamine 6-phosphate <=> alpha-D-Glucosamine 1-phosphate. Reaction R02060 (SOTONE8_00875), as in step 2 of reaction sequence 1.
3. alpha-D-Glucosamine 1-phosphate => N-Acetyl-alpha-D-glucosamine 1-phosphate. Reaction R05332 (SOTONE8_00670), as in step 3 of reaction sequence 1.
4. N-Acetyl-alpha-D-glucosamine 1-phosphate => UDP-N-acetyl-alpha-D-glucosamine. Reaction R00416 (SOTONE8_00766), as in step 4 of reaction sequence 1.
5. UDP-N-acetyl-alpha-D-glucosamine => UDP-N-acetyl-3-(1-carboxyvinyl)-D-glucosamine. Phosphoenolpyruvate + UDP-N-acetyl-alpha-D-glucosamine <=> UDP-N-acetyl-3-(1-carboxyvinyl)-D-glucosamine + Orthophosphate (R00660, EC 2.5.1.7). Catalysed by UDP-N-acetylglucosamine 1-carboxyvinyltransferase: SOTONE8_00486.
6. UDP-N-acetyl-3-(1-carboxyvinyl)-D-glucosamine => UDP-N-acetylmuramate. UDP-N-acetylmuramate + NAD+ <=> UDP-N-acetyl-3-(1-carboxyvinyl)-D-glucosamine + NADH + H+ (R03191, EC 1.3.1.98). Catalysed by UDP-N-acetylmuramate dehydrogenase: SOTONE8_00892. Alternatively: UDP-N-acetylmuramate + NADP+ <=> UDP-N-acetyl-3-(1-carboxyvinyl)-D-glucosamine + NADPH + H+ (R03192, EC 1.3.1.98). Catalysed by UDP-N-acetylmuramate dehydrogenase: SOTONE8_00892.

[Further reactions]
- N-Acetyl-alpha-D-galactosamine 1-phosphate <=> UDP-N-acetyl-D-galactosamine. UTP + N-Acetyl-alpha-D-galactosamine 1-phosphate <=> Diphosphate + UDP-N-acetyl-D-galactosamine (R10183, EC 2.7.7.83). Catalysed by UDP-N-acetylglucosamine/UDP-N-acetylgalactosamine diphosphorylase: SOTONE8_00766.
- D-Mannose 6-phosphate <=> D-Mannose 1-phosphate (R01818, EC 5.4.2.8). Catalysed by phosphomannomutase: SOTONE8_00309.
- alpha-D-Glucose 6-phosphate <=> beta-D-Fructose 6-phosphate (R02740, EC 5.3.1.9). Catalysed by glucose-6-phosphate isomerase: SOTONE8_00403.
- alpha-D-Glucose 6-phosphate <=> D-Fructose 6-phosphate (R13199, EC 5.3.1.9). Catalysed by glucose-6-phosphate isomerase: SOTONE8_00403.
- D-Glucose 1-phosphate <=> ADP-glucose. ATP + D-Glucose 1-phosphate <=> Diphosphate + ADP-glucose (R00948, EC 2.7.7.27). Catalysed by glucose-1-phosphate adenylyltransferase: SOTONE8_00524.

This pathway is Amino sugar and nucleotide sugar metabolism - Chlamydia trachomatis E/SotonE8.
KEGG pathway ctrs00520
Class: Metabolism > Glycan biosynthesis and metabolism

[Modules complete in this genome]
- UDP-GlcNAc biosynthesis, prokaryotes, Fru-6P => UDP-GlcNAc (M00909)
